Lactobacillus sp. UMNPBX1 (Tjmoutinho/Lactobacillus): Fatty acid elongation
Organism: Lactobacillus sp. UMNPBX1
6 reactions and 1 gene.
The model file names no subsystems; reactions are grouped by the subsystem or pathway that their identifiers have in BiGG, VMH, KEGG or MetaCyc, so a group may be only a fragment of its pathway.

reaction | equation | compartment | EC | gene rule | PMID
rxn03248_c: Hexanoyl-CoA:acetyl-CoA C-acyltransferase | Acetyl-CoA + Hexanoyl-CoA <=> CoA + 3-Oxooctanoyl-CoA | cytosol | 2.3.1.16 | 2042046_._3_._peg_._731 | -
rxn02680_c: Octanoyl-CoA:acetyl-CoA C-acyltransferase | Acetyl-CoA + Octanoyl-CoA <=> CoA + 3-Oxodecanoyl-CoA | cytosol | 2.3.1.16 | 2042046_._3_._peg_._731 | -
rxn02804_c: myristoyl-CoA:acetylCoA C-myristoyltransferase | Acetyl-CoA + Myristoyl-CoA <=> CoA + 3-Oxopalmitoyl-CoA | cytosol | 2.3.1.155, 2.3.1.16 | 2042046_._3_._peg_._731 | -
rxn03243_c: Decanoyl-CoA:acetyl-CoA C-acyltransferase | Acetyl-CoA + Decanoyl-CoA <=> CoA + 3-Oxododecanoyl-CoA | cytosol | 2.3.1.16 | 2042046_._3_._peg_._731 | -
rxn00874_c: butanoyl-CoA:acetyl-CoA C-butanoyltransferase | Acetyl-CoA + Butyryl-CoA <=> CoA + 3-Oxohexanoyl-CoA | cytosol | 2.3.1.16, 2.3.1.9 | 2042046_._3_._peg_._731 or 2042046_._3_._peg_._731 | -
rxn06510_c: Lauroyl-CoA:acetyl-CoA C-acyltransferase | Acetyl-CoA + Lauroyl-CoA <=> CoA + 3-Oxotetradecanoyl-CoA | cytosol | 2.3.1.16 | 2042046_._3_._peg_._731 | -